model_PCC7942_SER_SOLARIS (yazid-hoblos/SOLARIS): genome-scale metabolic model of an organism or community that the file does not name
File model_PCC7942_SER_SOLARIS.xml in the GitHub repository yazid-hoblos/SOLARIS.

The model has 851 reactions, 769 metabolites and 785 genes. Metabolites by compartment: cytosol 642, periplasm 56, extracellular space 47, carboxyzome 8, thylakoid membrane 8, thylakoid 6, cytosolic membrane 2.
The model file names no subsystems; reactions are grouped by the subsystem or pathway that their identifiers have in BiGG, VMH, KEGG or MetaCyc, so a group may be only a fragment of its pathway.

Subsystems (reactions, genes):
- Cofactor and Prosthetic Group Biosynthesis: 97, 91
- Cell Envelope Biosynthesis: 56, 31
- Photosynthesis/respiration: 45, 120
- Exchange and demand reactions: 44, 0
- Murein Recycling: 31, 21
- Nucleotide Salvage Pathway: 29, 14
- Transport, Outer Membrane Porin: 29, 1
- Arginine and proline metabolism: 24, 25
- Transport, Inner Membrane: 24, 45
- Porphyrin and chlorophyll metabolism: 23, 23
- Purine and Pyrimidine Biosynthesis: 22, 23
- tRNA charging: 20, 25
- Tyrosine, Tryptophan, and Phenylalanine Metabolism: 19, 19
- Alternate Carbon Metabolism: 17, 17
- Carotenoid biosynthesis: 16, 10
- Glycolysis / Gluconeogenesis: 16, 22
- Galactoglycerolipid metabolism: 14, 4
- Murein Biosynthesis: 14, 6
- Lipopolysaccharide/O-antigen Biosynthesis: 13, 22
- Inorganic Ion Transport and Metabolism: 13, 45
- Phosphoglycerolipid metabolism: 13, 7
- Pentose phosphate pathway: 12, 11
- Valine, leucine, and isoleucine metabolism: 12, 8
- Biomass and maintenance functions: 11, 7
- Histidine metabolism: 11, 10
- Intracellular demand: 11, 0
- Cofactor biosynthesis: Thiamine (B1): 9, 8
- Cofactor biosynthesis: Vitamin B12: 9, 11
- Glycerophospholipid metabolism: 8, 5
- Transport: carboxyzome: 7, 0
- Threonine and Lysine Metabolism: 7, 8
- Glycogen and sucrose metabolism: 7, 10
- Folate Metabolism: 6, 7
- Cysteine Metabolism: 6, 12
- Amino Acid Metabolism: 6, 7
- Membrane Lipid Metabolism: 5, 7
- Amino acid metabolism: Proline and Arginine metabolism: 5, 5
- Glycine and Serine Metabolism: 5, 5
- Amino acid metabolism: Valine, Leucine and Isoleucine biosynthesis: 5, 4
- Cofactor biosynthesis: Riboflavin biosynthesis: 4, 5
- Citric Acid Cycle: 4, 4
- Alanine and Aspartate Metabolism: 4, 7
- Pyruvate metabolism: 4, 4
- Oxidative Phosphorylation: 4, 5
- Methionine Metabolism: 4, 5
- Calvin cycle/Pentose phosphate pathway: 4, 12
- Fatty acid biosynthesis: 4, 4
- Intracellular source/sink: 4, 0
- Cofactor biosynthesis: Vitamin B6: 3, 2
- Transport: Thylakoid Membrane: 3, 0
- Cofactor biosynthesis: Folate biosynthesis: 3, 3
- Plastoquinol biosynthesis: 3, 5
- Sulfolipid Biosynthesis: 3, 2
- Photorespiration/Glyoxylate Degredation: 3, 3
- Amino acid metabolism: Cysteine and Methionine metabolism: 3, 3
- Glyoxylate and dicarboxylate metabolism: 3, 2
- Terpenoid Biosynthesis: 3, 3
- Nucleotides: 3, 4
- Nitrogen metabolism: 3, 3
- Glutathione metabolism: 3, 4
- tRNA modification: queuosine: 3, 3
- Cofactor biosynthesis: Lipoate biosynthesis: 3, 4
- Lipopolysaccharide Biosynthesis / Recycling: 3, 3
- Amino acid metabolism: Lysine biosynthesis: 2, 2
- NAD Metabolism: 2, 2
- Amino acid metabolism: Alanine, Aspartate and Glutamate metabolism: 2, 2
- Terpenoid backbone biosynthesis: 2, 1
- Vitamins and Cofactor Biosynthesis: 2, 1
- Glyoxylate Metabolism: 2, 5
- Fructose and mannose metabolism: 2, 2
- Phylloquinone biosynthesis: 2, 3
- Anaplerotic Reactions: 2, 2
- Riboflavin metabolism: 2, 2
- Pyrimidine metabolism: 2, 2
- ROS Detoxification: 2, 2
- Cofactor biosynthesis: Biotin biosynthesis: 2, 8
- Transport, Outer Membrane: 2, 1
- Methionine Salvage: 2, 2
- Tetrahydrobiopterin: 2, 2
- Reactions with no subsystem: 2, 0
- Methylglyoxal Metabolism: 1, 2
- CoA Biosynthesis: 1, 1
- Inositol phosphate metabolism: 1, 1
- Alanine, aspartate and glutamate metabolism: 1, 1
- Urea cycle/amino group metabolism: 1, 1
- Folate biosynthesis: 1, 1
- Cholesterol metabolism: 1, 1
- Phenylalanine, tyrosine and tryptophan biosynthesis: 1, 2
- Pyruvate metabolism/TCA Reactions: 1, 1
- Nucleotide sugar metabolism: 1, 1
- Biotin metabolism: 1, 1
- Glycolysis/Gluconeogensis/Butanoate metabolism: 1, 2
- Metabolism of other amino acids: Glutathione metabolism: 1, 1
- Energy Metabolism: 1, 9
- Glutamate metabolism: 1, 3

Biomass reaction Biomass objective function: 30 ATP + 0.0977 Biomass metabolite: glycogen and carbohydrates + 0.00119 Biomass metabolite: cofactors and ions + 0.0795 Cell wall component of biomass + 0.0073 DNA component of biomass + 0.159 Lipid component of biomass + 0.0197 Pigment component of biomass + 0.5112 Protein component of biomass + 0.1136 RNA component of biomass + 30 H2O => 30 ADP + 30 H+ + 30 Phosphate

Biomass reaction Biomass: cofactor pool: 0.0213 5-Methyltetrahydrofolate [cytosol] + 0.0043 Adenosylcobalamin [cytosol] + 0.022 Biotinyl 5 AMP [cytosol] + 0.016 Coenzyme A [cytosol] + 0.0214 Flavin adenine dinucleotide oxidized [cytosol] + 0.6518 Fe2+ [cytosol] + 0.6518 Iron (Fe3+) [cytosol] + 1.5013 1-O-(L-erythro-biopterin-2-yl)-a-glucose [cytosol] + 0.0213 Heme O C49H56FeN4O5 [cytosol] + 0.0013 Potassium [cytosol] + 0.022 Lipoate (protein bound) [cytosol] + 0.0214 5,10-Methylenetetrahydrofolate [cytosol] + 0.0001 Sodium [cytosol] + 0.1708 Nicotinamide adenine dinucleotide [cytosol] + 0.0043 Nicotinamide adenine dinucleotide - reduced [cytosol] + 0.0107 Nicotinamide adenine dinucleotide phosphate [cytosol] + 0.032 Nicotinamide adenine dinucleotide phosphate - reduced [cytosol] + 0.0169 Phylloquinone [cytosol] + 0.015 Plastoquinone [thylakoid membrane] + 0.0344 Putrescine [cytosol] + 0.022 Pyridoxal 5'-phosphate [cytosol] + 0.0213 Siroheme [cytosol] + 0.0736 Spermidine [cytosol] + 0.0214 5,6,7,8-Tetrahydrofolate [cytosol] + 0.0213 Thiamine diphosphate [cytosol] + 0.0096 Undecaprenyl diphosphate [cytosol] => Biomass metabolite: cofactors and ions [cytosol]